AGORA2 Streptococcus mutans NFSM2: Propanoate metabolism
Organism: Streptococcus mutans NFSM2
9 reactions and 15 genes.

- 2-Hydroxybutyrate + Nicotinamide adenine dinucleotide <=> 2-Oxobutanoate + proton + Nicotinamide adenine dinucleotide - reduced in the cytosol. 2-Hydroxybutyrate:NAD+ Oxidoreductase (EC 1.1.1.27), encoded by I6L88_RS03870 [WP_002262228.1] or SMU52_RS05530.
- 2-Oxobutanoate + Coenzyme A => Formate + Propanoyl-CoA in the cytosol. 2-Oxobutanoate formate lyase (EC 2.3.1.54), encoded by SMU52_RS04950 or SMU52_RS02025.
- hydrogenphosphate + Propanoyl-CoA => Coenzyme A + Propanoyl phosphate in the cytosol. Phosphate acetyltransferase (EC 2.3.1.8), encoded by SMU52_RS05855 or pta [WP_002267685.1].
- ADP + Propanoyl phosphate <=> ATP + Propionate in the cytosol. Propionate kinase (EC 2.7.2.1), encoded by I6L88_RS00060 [WP_002263443.1] or SMU52_RS08055 or SMU52_RS03875.
- (S)-methylmalonyl-CoA(5-) + Pyruvate <=> Oxaloacetate + Propanoyl-CoA in the cytosol. S 2 Methyl 3 oxopropanoyl CoA pyruvate carboxyltransferase, encoded by SMU52_RS03125 or WP_002262007.1.
- Malonyl-CoA + Pyruvate <=> Acetyl-CoA + Oxaloacetate in the cytosol. Malonyl CoA pyruvate carboxytransferase, encoded by SMU52_RS03125 or WP_002262007.1.
- Acetoacetate + ATP + Coenzyme A => Acetoacetyl-CoA + AMP + Diphosphate in the cytosol. Acetoacetyl Coenzyme A:Acetate Coa-Transferase (EC 6.2.1.16), encoded by SMU52_RS02980 and unknown gene.
- ATP + proton + Isobutyrate, 2-Methylpropanoate <=> 2-Methylpropanoyl phosphate + ADP in the cytosol. ATP:branched-chain-fatty-acid 1-phosphotransferase, encoded by WP_002262528.1.
- Coenzyme A + 3-oxopropanoate + Nicotinamide adenine dinucleotide phosphate <=> proton + Malonyl-CoA + Nicotinamide adenine dinucleotide phosphate - reduced in the cytosol. 3-Oxopropanoate:NADP+ oxidoreductase (decarboxylating, CoA-acetylating), encoded by WP_002279763.1 or SMU52_RS03710.

Genes: I6L88_RS03870, SMU52_RS05530, SMU52_RS02980, WP_002262528.1, SMU52_RS03125, WP_002262007.1, WP_002279763.1, SMU52_RS03710, SMU52_RS04950, SMU52_RS02025, I6L88_RS00060, SMU52_RS08055, SMU52_RS03875, SMU52_RS05855, pta